One subsystem of 1313.14091 (emmamglass/ProbioticsAndWomensHealth), a genome-scale metabolic model of an organism or community that the file does not name: 55 reactions and 51 genes.
The model file names no subsystems; reactions are grouped by the subsystem or pathway that their identifiers have in BiGG, VMH, KEGG or MetaCyc, so a group may be only a fragment of its pathway.
The model names genes by KEGG entries, such as spn:SP_1276. These are probably homologs, not this organism's own genes.

1. CARBPSYN-RXN, EC 6.3.5.5
   L-Glutamine + H2CO3 + H2O + 2 ATP → L-Glutamate + Carbamoylphosphate + 2 ADP + Phosphate + 2 H+  (cytosol)
   Genes: spn:SP_1276 or haxi:HAALTHF_04080n or spv:SPH_1391

2. ASPCARBTRANS-RXN, EC 2.1.3.2
   L-Aspartate + Carbamoylphosphate → N-Carbamoyl-L-aspartate + Phosphate + H+  (cytosol)
   Genes: spw:SPCG_1241

3. Dihydroorotase, EC 3.5.2.3
   H+ + N-Carbamoyl-L-aspartate ⇌ H2O + S-Dihydroorotate  (cytosol)
   Genes: spp:SPP_1209

4. (S)-Dihydroorotate:Nad+ Oxidoreductase, EC 1.3.1.14, 1.3.3.2
   S-Dihydroorotate + NAD ⇌ Orotate + NADH + H+  (cytosol)
   Genes: pmx:PERMA_0405 or spx:SPG_0888

5. OPRT, EC 2.4.2.10
   PPi + H+ + Orotidylic acid ⇌ PRPP + Orotate  (cytosol)
   Genes: spv:SPH_0786

6. UMP diphosphorylase, EC 2.4.2.9
   PRPP + Uracil → UMP + PPi + H+  (cytosol)
   Genes: spn:SP_1278 or spd:SPD_0649

7. ITP:uridine 5'-phosphotransferase, EC 2.7.1.48
   ITP + Uridine ⇌ IDP + H+ + UMP  (cytosol)
   Genes: spd:SPD_0191 or spn:SP_1208

8. ITP:cytidine 5'-phosphotransferase, EC 2.7.1.48
   ITP + Cytidine ⇌ CMP + H+ + IDP  (cytosol)
   Genes: spd:SPD_0191 or spn:SP_1208

9. dUTP:uridine 5'-phosphotransferase, EC 2.7.1.48
   Uridine + dUTP ⇌ H+ + UMP + dUDP  (cytosol)
   Genes: spd:SPD_0191 or spn:SP_1208

10. dGTP:uridine 5'-phosphotransferase, EC 2.7.1.48
   dGTP + Uridine ⇌ H+ + UMP + dGDP  (cytosol)
   Genes: spd:SPD_0191 or spn:SP_1208

11. GTP:uridine 5'-phosphotransferase, EC 2.7.1.48
   GTP + Uridine ⇌ GDP + H+ + UMP  (cytosol)
   Genes: spd:SPD_0191 or spn:SP_1208

12. UTP:uridine 5'-phosphotransferase, EC 2.7.1.48
   UTP + Uridine ⇌ UDP + H+ + UMP  (cytosol)
   Genes: spd:SPD_0191 or spn:SP_1208

13. dCTP:uridine 5'-phosphotransferase, EC 2.7.1.48
   Uridine + dCTP ⇌ H+ + UMP + dCDP  (cytosol)
   Genes: spd:SPD_0191 or spn:SP_1208

14. dTTP:uridine 5'-phosphotransferase, EC 2.7.1.48
   Uridine + TTP ⇌ H+ + UMP + dTDP  (cytosol)
   Genes: spd:SPD_0191 or spn:SP_1208

15. ATP:uridine 5'-phosphotransferase, EC 2.7.1.48
   ATP + Uridine ⇌ ADP + H+ + UMP  (cytosol)
   Genes: spd:SPD_0191 or spn:SP_1208

16. dATP:uridine 5'-phosphotransferase, EC 2.7.1.48
   dATP + Uridine ⇌ H+ + UMP + dADP  (cytosol)
   Genes: spd:SPD_0191 or spn:SP_1208

17. Ump Kinase, EC 2.7.4.14, 2.7.4.22, 2.7.4.4
   ATP + H+ + UMP ⇌ ADP + UDP  (cytosol)
   Genes: spd:SPD_0834 or spd:SPD_1428

18. dATP:cytidine 5'-phosphotransferase, EC 2.7.1.48
   dATP + Cytidine ⇌ CMP + H+ + dADP  (cytosol)
   Genes: spd:SPD_0191 or spn:SP_1208

19. Thymidylate Kinase, EC 2.7.4.12, 2.7.4.13, 2.7.4.9
   dTMP + ATP + H+ ⇌ dTDP + ADP  (cytosol)
   Genes: spv:SPH_1043 or plan:A1s21148_00165

20. dTTP:cytidine 5'-phosphotransferase, EC 2.7.1.48
   TTP + Cytidine ⇌ CMP + H+ + dTDP  (cytosol)
   Genes: spd:SPD_0191 or spn:SP_1208

21. Dtdp Phosphotransferase, EC 2.7.4.6
   ATP + dTDP ⇌ ADP + TTP  (cytosol)
   Genes: spn:SP_1959

22. 2'-Deoxycytidine diphosphate:oxidized-thioredoxin 2'-oxidoreductase, EC 1.17.4.1
   CDP + trdrd ⇌ dCDP + H2O + trdox  (cytosol)
   Genes: abi:Aboo_1160 or cmu:TC_0214 or spn:SP_1179 or jpo:G7058_09485 or spd:SPD_1043

23. dCTP:cytidine 5'-phosphotransferase, EC 2.7.1.48
   dCTP + Cytidine ⇌ CMP + H+ + dCDP  (cytosol)
   Genes: spd:SPD_0191 or spn:SP_1208

24. Cytidylate Kinase, EC 2.7.4.14, 2.7.4.25
   ATP + H+ + dCMP ⇌ ADP + dCDP  (cytosol)
   Genes: spd:SPD_1428

25. Dcdp Phosphotransferase, EC 2.7.4.6
   ATP + dCDP ⇌ ADP + dCTP  (cytosol)
   Genes: spn:SP_1959

26. 2'-Deoxyuridine 5'-diphosphate:oxidized-thioredoxin, EC 1.17.4.1
   UDP + trdrd ⇌ dUDP + H2O + trdox  (cytosol)
   Genes: abi:Aboo_1160 or cmu:TC_0214 or spn:SP_1179 or jpo:G7058_09485 or spd:SPD_1043

27. ATP:dUMP phosphotransferase, EC 2.7.4.4, 2.7.4.9
   ATP + H+ + dUMP ⇌ ADP + dUDP  (cytosol)
   Genes: spv:SPH_1043 or plan:A1s21148_00165

28. dUTP:cytidine 5'-phosphotransferase, EC 2.7.1.48
   dUTP + Cytidine ⇌ CMP + H+ + dUDP  (cytosol)
   Genes: spd:SPD_0191 or spn:SP_1208

29. Dudp Phosphotransferase, EC 2.7.4.6
   ATP + dUDP ⇌ ADP + dUTP  (cytosol)
   Genes: spn:SP_1959

30. Dutp Pyrophosphatase, EC 3.6.1.19, 3.6.1.23
   dUTP + H2O → dUMP + PPi + 2 H+  (cytosol)
   Genes: htq:FRZ44_51300 or hadh:FRZ61_49710 or ntr:B0W44_04475 or spv:SPH_1996 or spn:SP_0021

31. 5,10-Methylenetetrahydrofolate:dUMP C-methyltransferase, EC 2.1.1.45
   5-10-Methylenetetrahydrofolate + dUMP → dTMP + Dihydrofolate  (cytosol)
   Genes: spn:SP_0669

32. ATP:thymidine 5'-phosphotransferase, EC 2.7.1.21
   Thymidine + ATP ⇌ dTMP + ADP + H+  (cytosol)
   Genes: spn:SP_1018

33. Dcmp Aminohydrolase, EC 3.5.4.12
   dCMP + H2O + H+ ⇌ NH3 + dUMP  (cytosol)
   Genes: spn:SP_0744

34. ATP:deoxyuridine 5'-phosphotransferase, EC 2.7.1.21
   ATP + Deoxyuridine ⇌ ADP + H+ + dUMP  (cytosol)
   Genes: spn:SP_1018

35. Thioredoxin Reductase (Nadph), EC 1.6.4.5, 1.8.1.9
   NADPH + H+ + trdox ⇌ NADP + trdrd  (cytosol)
   Genes: pnu:Pnuc_0382 or pasa:BAOM_2122 or msal:DSM43276_02439 or spv:SPH_1574 or sphe:GFH32_17950

36. dGTP:cytidine 5'-phosphotransferase, EC 2.7.1.48
   dGTP + Cytidine ⇌ CMP + H+ + dGDP  (cytosol)
   Genes: spd:SPD_0191 or spn:SP_1208

37. Dihydroorotate Dehydrogenase (Ambiguous), EC 1.3.3.1, 1.3.98.1
   O2 + S-Dihydroorotate → H2O2 + Orotate  (cytosol)
   Genes: spn:SP_0764

38. Deoxycytidine aminohydrolase, EC 3.5.4.14, 3.5.4.5
   Deoxycytidine + H2O + H+ ⇌ NH3 + Deoxyuridine  (cytosol)
   Genes: carg:RSJ17_13935 or sans:DK43_08140 or fpr:FP2_09840 or sagp:V193_04415 or bpro:PMF13cell1_05094 or spv:SPH_0943

39. deoxyuridine:orthophosphate 2-deoxy-D-ribosyltransferase, EC 2.4.2.1, 2.4.2.23, 2.4.2.3
   Deoxyuridine + Phosphate ⇌ Uracil + deoxyribose-1-phosphate  (cytosol)
   Genes: spn:SP_0831 or snt:SPT_1371 or spv:SPH_0934 or psyt:DSAG12_03462 or spv:SPH_0941

40. Uridine:Phosphate Alpha-D-Ribosyltransferase, EC 2.4.2.2, 2.4.2.3
   Phosphate + Uridine ⇌ Uracil + Ribose 1-phosphate  (cytosol)
   Genes: psyt:DSAG12_03462 or spv:SPH_0941

41. Cytidine:orthophosphate alpha-D-ribosyltransferase, EC 2.4.2.2
   Cytosine + Ribose 1-phosphate → Phosphate + Cytidine  (cytosol)
   Genes: spv:SPH_0941

42. Cytidine Deaminase, EC 3.5.4.5
   Cytidine + H2O + H+ ⇌ Uridine + NH3  (cytosol)
   Genes: carg:RSJ17_13935 or sans:DK43_08140 or fpr:FP2_09840 or sagp:V193_04415 or bpro:PMF13cell1_05094 or spv:SPH_0943

43. UTP:cytidine 5'-phosphotransferase, EC 2.7.1.48
   UTP + Cytidine ⇌ UDP + CMP + H+  (cytosol)
   Genes: spd:SPD_0191 or spn:SP_1208

44. ATP:cytidine 5'-phosphotransferase, EC 2.7.1.-, 2.7.1.213, 2.7.1.48
   ATP + Cytidine ⇌ ADP + CMP + H+  (cytosol)
   Genes: spd:SPD_0191 or spn:SP_1208

45. GTP:cytidine 5'-phosphotransferase, EC 2.7.1.-, 2.7.1.48
   GTP + Cytidine ⇌ GDP + CMP + H+  (cytosol)
   Genes: spd:SPD_0191 or spn:SP_1208

46. Thymidine:Phosphate Deoxy-Alpha-D-Ribosyltransferase, EC 2.4.2.2, 2.4.2.4
   Phosphate + Thymidine ⇌ Thymine + deoxyribose-1-phosphate  (cytosol)
   Genes: spv:SPH_0941

47. ODCase, EC 4.1.1.23
   Orotidylic acid + H+ → CO2 + UMP  (cytosol)
   Genes: spv:SPH_0785

48. P1,P4-Bis(5'-Uridyl)-Tetraphosphate Uridylohydrolase, EC 3.6.1.17
   UppppU + H2O → UTP + H+ + UMP  (cytosol)
   Genes: ttn:TTX_1445

49. ATP:UDP phosphotransferase, EC 2.7.4.6
   ATP + UDP ⇌ ADP + UTP  (cytosol)
   Genes: spn:SP_1959

50. CTP synthase, EC 6.3.4.2
   H2O + ATP + L-Glutamine + UTP → ADP + Phosphate + L-Glutamate + CTP + 2 H+  (cytosol)
   Genes: spv:SPH_0605

51. ATP:CDP phosphotransferase, EC 2.7.4.6
   ATP + CDP ⇌ ADP + CTP  (cytosol)
   Genes: spn:SP_1959

52. Utp:Ammonia Ligase (Adp-Forming), EC 6.3.4.2
   ATP + NH3 + UTP → ADP + Phosphate + CTP + 2 H+  (cytosol)
   Genes: spv:SPH_0605

53. 3-Hydroxypropionate:Nadp+ Oxidoreductase, EC 1.1.1.-, 1.1.1.298
   Hydracrylic acid + NADP ⇌ 3-Oxopropanoate + NADPH + H+  (cytosol)
   Genes: spv:SPH_2053

54. Cytidylate Kinase, EC 2.7.4.14, 2.7.4.25
   ATP + CMP + H+ ⇌ ADP + CDP  (cytosol)
   Genes: spd:SPD_1428

55. Atp:2'-Deoxy-5-Hydroxymethylcytidine-5'-Diphosphate Phosphotransferase, EC 2.7.4.6
   2'-Deoxy-5-hydroxymethylcytidine-5'-diphosphate + ATP ⇌ 2'-Deoxy-5-hydroxymethylcytidine-5'-triphosphate + ADP  (cytosol)
   Genes: spn:SP_1959

Genes: htq:FRZ44_51300, hadh:FRZ61_49710, ntr:B0W44_04475, spv:SPH_1996, spn:SP_0021, spn:SP_1276, haxi:HAALTHF_04080n, spv:SPH_1391, pmx:PERMA_0405, spx:SPG_0888, spn:SP_0831, snt:SPT_1371, spv:SPH_0934, psyt:DSAG12_03462, spv:SPH_0941, abi:Aboo_1160, cmu:TC_0214, spn:SP_1179, jpo:G7058_09485, spd:SPD_1043, spn:SP_0764, spn:SP_1278, spd:SPD_0649, carg:RSJ17_13935, sans:DK43_08140, fpr:FP2_09840, sagp:V193_04415, bpro:PMF13cell1_05094, spv:SPH_0943, spv:SPH_0785, spv:SPH_1043, plan:A1s21148_00165, spn:SP_0669, pnu:Pnuc_0382, pasa:BAOM_2122, msal:DSM43276_02439, spv:SPH_1574, sphe:GFH32_17950, ttn:TTX_1445, spd:SPD_0191, spn:SP_1208, spv:SPH_2053, spn:SP_0744, spd:SPD_0834, spd:SPD_1428, spw:SPCG_1241, spv:SPH_0786, spn:SP_1018, spp:SPP_1209, spn:SP_1959, spv:SPH_0605

Subsystem: Pyrimidine metabolism